NT5020 (franciscozorrilla/melanie_screen_GEMs): Xylan Metabolism
Organism: an organism or community that the file does not name
4 reactions and 1 gene.
The model file names no subsystems; reactions are grouped by the subsystem or pathway that their identifiers have in BiGG, VMH, KEGG or MetaCyc, so a group may be only a fragment of its pathway.

- H2O + Xylan (4 backbone units, 1 glcur side chain) ⇌ D-Glucuronate + Xylotetraose in the cytosol. Alpha-glucuronidase, de-branching xylan, no gene assigned.
- 3 H2O + Xylotetraose ⇌ 4 D-Xylose in the cytosol. Exo-xylosidase, encoded by NC_014371_1_153.
- 2 H2O + Xylotriose ⇌ 3 D-Xylose in the cytosol. Exo-xylosidase, encoded by NC_014371_1_153.
- H2O + Xylobiose ⇌ 2 D-Xylose in the cytosol. Exo-xylosidase, encoded by NC_014371_1_153.